Carnobacterium_maltaromaticum_S42_bc37_testmultiplegenomes (TheMEMOLab/SalmonMicrobialGenomeAtlas_SMGA): Vitamin B12 metabolism
Organism: Carnobacterium maltaromaticum
7 reactions and 2 genes.

1. Cobinamide adenyltransferase, EC 2.5.1.17
   ATP + Cobinamide + H+ <-> Adenosyl cobinamide + triphosphate(5-)  (cytosol)
   Genes: (Carnobacterium_maltaromaticum_S42_bc37__testmultiplegenomes.RAST.CDS.531 or Carnobacterium_maltaromaticum_S42_bc37__testmultiplegenomes.RAST.CDS.550) or (Carnobacterium_maltaromaticum_S42_bc37__testmultiplegenomes.RAST.CDS.550 or Carnobacterium_maltaromaticum_S42_bc37__testmultiplegenomes.RAST.CDS.531)

2. Adenosyl cobinamide kinase, EC 2.7.1.156
   Adenosyl cobinamide + ATP -> Adenosyl cobinamide phosphate + ADP + H+  (cytosol)

3. Adenosyl cobinamide phosphate guanyltransferase, EC 2.7.7.62
   Adenosyl cobinamide phosphate + GTP + H+ -> Adenosine-GDP-cobinamide + Diphosphate  (cytosol)

4. Adenosylcobalamin 5-phosphate synthase, EC 2.7.8.26
   Adenosine-GDP-cobinamide + N1-(alpha-D-ribosyl)-5,6-dimethylbenzimidazole -> Adenosylcobalamin + GMP + H+  (cytosol)

5. cob(I)alamin adenosyltransferase, EC 2.5.1.17
   ATP + Cob(I)alamin + H+ <-> Adenosylcobalamin + triphosphate(5-)  (cytosol)
   Genes: Carnobacterium_maltaromaticum_S42_bc37__testmultiplegenomes.RAST.CDS.531 or Carnobacterium_maltaromaticum_S42_bc37__testmultiplegenomes.RAST.CDS.550

6. cob(I)yrinic acid a,c-diamide adenosyltransferase, EC 2.5.1.17
   ATP + Cob(I)yrinate a,c diamide + H+ -> Adenosyl cobyrinate diamide + triphosphate(5-)  (cytosol)
   Genes: Carnobacterium_maltaromaticum_S42_bc37__testmultiplegenomes.RAST.CDS.531 or Carnobacterium_maltaromaticum_S42_bc37__testmultiplegenomes.RAST.CDS.550

7. alpha-ribazole 5-phosphate phosphatase, EC 3.1.3.73
   N1-(5-Phospho-alpha-D-ribosyl)-5,6-dimethylbenzimidazole + H2O -> phosphate + N1-(alpha-D-ribosyl)-5,6-dimethylbenzimidazole  (cytosol)

Genes: Carnobacterium_maltaromaticum_S42_bc37__testmultiplegenomes.RAST.CDS.531, Carnobacterium_maltaromaticum_S42_bc37__testmultiplegenomes.RAST.CDS.550